# Cardiolipin Biosynthesis CL(11:0/12:0/14:0/21:0) (PW184737)

Organism: Homo sapiens
Category: Metabolic

## Summary
Cardiolipin (CL) is an important component of the inner mitochondrial membrane where it constitutes about 20% of the total lipid composition. It is essential for the optimal function of numerous enzymes that are involved in mitochondrial energy metabolism (Wikipedia). Cardiolipin biosynthesis occurs mainly in the mitochondria, but there also exists an alternative synthesis route for CDP-diacylglycerol that takes place in the endoplasmic reticulum. This second route may supplement this pathway. All membrane-localized enzymes are coloured dark green in the image. First, dihydroxyacetone phosphate (or glycerone phosphate) from glycolysis is used by the cytosolic enzyme glycerol-3-phosphate dehydrogenase [NAD(+)] to synthesize sn-glycerol 3-phosphate. Second, the mitochondrial outer membrane enzyme glycerol-3-phosphate acyltransferase esterifies an acyl-group to the sn-1 position of sn-glycerol 3-phosphate to form 1-acyl-sn-glycerol 3-phosphate (lysophosphatidic acid or LPA). Third, the enzyme 1-acyl-sn-glycerol-3-phosphate acyltransferase converts LPA into phosphatidic acid (PA or 1,2-diacyl-sn-glycerol 3-phosphate) by esterifying an acyl-group to the sn-2 position of the glycerol backbone. PA is then transferred to the inner mitochondrial membrane to continue cardiolipin synthesis. Fourth, magnesium-dependent phosphatidate cytidylyltransferase catalyzes the conversion of PA into CDP-diacylglycerol. Fifth, CDP-diacylglycerol--glycerol-3-phosphate 3-phosphatidyltransferase synthesizes phosphatidylglycerophosphate (PGP). Sixth, phosphatidylglycerophosphatase and protein-tyrosine phosphatase dephosphorylates PGP to form phosphatidylglycerol (PG). Last, cardiolipin synthase catalyzes the synthesis of cardiolipin by transferring a phosphatidyl group from a second CDP-diacylglycerol to PG. It requires a divalent metal cation cofactor.

## References
PMID 16678169, PMID 21173190, PMID 22409430, PMID 18238778, PMID 16460752